Inositol phosphate metabolism in Bacillus thermoamylovorans
Subsystem of AGORA 1.03 Bacillus thermoamylovorans, a genome-scale metabolic model of Bacillus thermoamylovorans. It holds 5 reactions and 4 genes.

1. Myo-Inositol 1-Phosphatase (MI1PP), EC 3.1.3.25
   H2O + 1D-myo-inositol 1-phosphate(2-) → myo-inositol + phosphate  (cytosol)
   Genes: g.239847.CDS.1483

2. inositol 2 dehydrogenase (INS2D), EC 1.1.1.18
   myo-inositol + NAD+ → 2-Inosose + H+ + NADH  (cytosol)
   Genes: g.239847.CDS.1682 or g.239847.CDS.1877

3. 2-Inosose dehydratase (2INSD), EC 4.2.1.44
   2-Inosose → D-2,3-Diketo 4-deoxy-epi-inositol + H2O  (cytosol)
   Genes: g.239847.CDS.1343

4. Myo-Inositol 3-Phosphatase (MI3PP), EC 3.1.3.25
   H2O + 1D-myo-inositol 3-phosphate(2-) → myo-inositol + phosphate  (cytosol)
   Genes: g.239847.CDS.1483

5. Myo-Inositol 4-Phosphatase (MI4PP), EC 3.1.3.25
   H2O + 1D-myo-inositol 4-phosphate(2-) → myo-inositol + phosphate  (cytosol)
   Genes: g.239847.CDS.1483